One subsystem of reconC (resendislab/Modeling_Heterogeneity_Cancer_Metabolism_MICOM), a genome-scale metabolic model of Homo sapiens: 12 reactions and 21 genes.

1. phosphatidylinositol synthase (Homo sapiens), EC 2.7.8.11
   CDP-diacylglycerol(2-) + myo-inositol ⇌ H+ + CMP(2-) + 1-phosphatidyl-1D-myo-inositol(1-)  (cytoplasm)
   Genes: CDIPT
   Evidence: PMID 2425833
   Note: NJ - reversibility of enzyme found in lit by NCD

2. Diacylglycerol phosphate kinase (homo sapiens), EC 2.7.1.107
   ATP(4-) + diglyceride ⇌ ADP(3-) + H+ + phosphatidate(2-)  (cytoplasm)
   Genes: DGKA or DGKB or DGKD or DGKE or DGKG or DGKH or DGKI or DGKQ or DGKZ

3. RE3301, EC 3.1.4.4
   H2O + phosphatidyl-L-serine(1-) ⇌ H+ + phosphatidate(2-) + L-serine  (cytoplasm)
   Genes: PLD2
   Evidence: PMID 11182251

4. Phosphatidylserine synthase homo sapiens, EC 2.7.8.8
   L-serine + phosphatidylcholine ⇌ choline + phosphatidyl-L-serine(1-)  (cytoplasm)
   Genes: PTDSS1
   Note: phosphatidylcholine as substrate NJ

5. Choline O-acetyltransferase, EC 2.3.1.6
   acetyl-CoA(4-) + choline ⇌ coenzyme A(4-) + acetylcholine  (cytoplasm)
   Genes: CHAT
   Evidence: PMID 10861222
   Note: rev by uniprot NJ

6. lysophospholipase
   H2O + 1-lysophosphatidylcholine → H+ + fatty acid anion + choline alfoscerate  (cytoplasm)
   Genes: LGALS13 or CLC or PLA2G4A
   Evidence: PMID 9430701
   Note: phosphatidyl choline degradation NJ

7. Glycerophosphodiester phosphodiesterase (Glycerophosphocholine), EC 3.1.4.46
   H2O + choline alfoscerate → H+ + choline + sn-glycerol 3-phosphate(2-)  (cytoplasm)

8. glycerol-3-phosphate dehydrogenase (NAD), EC 1.1.1.94
   NAD(1-) + sn-glycerol 3-phosphate(2-) ⇌ H+ + NADH(2-) + glycerone phosphate(2-)  (cytoplasm)
   Genes: GPD1
   Evidence: PMID 11385633, 7772607
   Note: NAD-specific; see also G3PD2

9. phosphatidyl-CMP: glycerophosphate phosphatidyltransferase, EC 2.7.8.11
   CDP-diacylglycerol(2-) + sn-glycerol 3-phosphate(2-) + 2 H+ → CMP(2-) + phosphatidylglycerol phosphate  (cytoplasm)
   Genes: PGS1
   Evidence: PMID 10799718

10. Phosphatidylglycerol phosphate phosphatase (homo sapiens), EC 3.1.3.27
   H2O + phosphatidylglycerol phosphate → phosphate + phosphatidylglycerol(1-) + 3 H+  (cytoplasm)
   Genes: PTPMT1
   Evidence: PMID 10799718

11. cardiolipin synthase (homo sapiens)
   CDP-diacylglycerol(2-) + phosphatidylglycerol(1-) + H+ → CMP(2-) + cardiolipin  (cytoplasm)
   Genes: CRLS1
   Evidence: PMID 10799718

12. Phosphatidylserine decarboxylase, EC 4.1.1.65
   H+ + phosphatidyl-L-serine(1-) → CO2 + phosphatidylethanolamine  (mitochondrion)
   Genes: PISD
   Evidence: PMID 15052331, 9370338
   Note: modified from TV version for hs NJ

Subsystem: Glycerophospholipid metabolism